Degradation of flavonoids - Enterobacter hormaechei subsp. xiangfangensis 34399
KEGG pathway eclx00946
Organism: Enterobacter hormaechei subsp. xiangfangensis 34399 (Prokaryotes > Bacteria > Enterobacteria > Enterobacter)
Derived from the reference map by orthology, which does not show that the pathway is active here.
Class: Metabolism > Biosynthesis of other secondary metabolites

[Reactions]
  Daidzin => Daidzein. Daidzin + H2O <=> Daidzein + beta-D-Glucose (R13051, EC 3.2.1.21). Catalysed by beta-glucosidase: LI66_14825.
  Genistin => Genistein. Genistin + H2O <=> Genistein + beta-D-Glucose (R13052, EC 3.2.1.21). Catalysed by beta-glucosidase: LI66_14825.
  Isoquercitrin => Quercetin. Isoquercitrin + H2O <=> Quercetin + beta-D-Glucose (R13065, EC 3.2.1.21). Catalysed by beta-glucosidase: LI66_14825.
  Naringenin 7-O-beta-D-glucoside => Naringenin. Naringenin 7-O-beta-D-glucoside + H2O <=> Naringenin + beta-D-Glucose (R13081, EC 3.2.1.21). Catalysed by beta-glucosidase: LI66_14825.
